Pathway: Ascorbate and aldarate metabolism - Streptococcus pyogenes M1 476 (serotype M1)
KEGG pathway spym00053
Organism: Streptococcus pyogenes M1 476 (serotype M1) (Prokaryotes > Bacteria > Bacilli > Streptococcus)
Genes are placed on KEGG's reference pathway by orthology. The organism may not use every step.
Only part of this genome's gene assignments is listed here.
Class: Metabolism > Carbohydrate metabolism

Ascorbate degradation, ascorbate => D-xylulose-5P (module M00550, complete in this genome)
1) Ascorbate => L-Ascorbate 6-phosphate. Protein N(pi)-phospho-L-histidine + Ascorbate <=> Protein histidine + L-Ascorbate 6-phosphate (R07671, EC 2.7.1.194). Catalysed by ascorbate PTS system EIIA or EIIAB component: M1GAS476_0190, M1GAS476_0271; ascorbate PTS system EIIB component: M1GAS476_0189, M1GAS476_0272; ascorbate PTS system EIIC component: ulaA (M1GAS476_0188), ulaA (M1GAS476_0273).
2) L-Ascorbate 6-phosphate => 3-Dehydro-L-gulonate 6-phosphate. Reaction R07677.
3) 3-Dehydro-L-gulonate 6-phosphate => L-Xylulose 5-phosphate. 3-Dehydro-L-gulonate 6-phosphate + H+ <=> L-Xylulose 5-phosphate + CO2 (R07125, EC 4.1.1.85). Catalysed by 3-dehydro-L-gulonate-6-phosphate decarboxylase: ulaD (M1GAS476_0191).
4) L-Xylulose 5-phosphate => L-Ribulose 5-phosphate. L-Ribulose 5-phosphate <=> L-Xylulose 5-phosphate (R03244, EC 5.1.3.22). Catalysed by L-ribulose-5-phosphate 3-epimerase: ulaD (M1GAS476_0192).
5) L-Ribulose 5-phosphate <=> D-Xylulose 5-phosphate (R05850, EC 5.1.3.4). Catalysed by L-ribulose-5-phosphate 4-epimerase: araD (M1GAS476_0193).

Further reactions
  UDP-glucose => UDP-glucuronate. UDP-glucose + H2O + 2 NAD+ <=> UDP-glucuronate + 2 NADH + 2 H+ (R00286, EC 1.1.1.22). Catalysed by UDPglucose 6-dehydrogenase: M1GAS476_0508, hasB (M1GAS476_1902).

Modules complete in this genome
  Ascorbate degradation, ascorbate => D-xylulose-5P (M00550)
